AGORA2 Bacteroidales nov ERR2221200: Tyrosine metabolism
Organism: Bacteroidales nov ERR2221200
3 reactions and 7 genes.

- NAD+ + Prephenate -> 3-(4-hydroxyphenyl)pyruvate + CO2 + NADH in the cytosol. prephenate dehydrogenase (EC 1.3.1.12), encoded by ERR2221200.contigs.RAST.CDS.648.
- 2-Oxoglutarate + L-tyrosine <-> 3-(4-hydroxyphenyl)pyruvate + L-glutamate in the cytosol. Tyrosine Transaminase (EC 2.6.1.1, 2.6.1.5, 2.6.1.57, 2.6.1.9), encoded by (ERR2221200.contigs.RAST.CDS.1100 or ERR2221200.contigs.RAST.CDS.2126 or ERR2221200.contigs.RAST.CDS.650 or ERR2221200.contigs.RAST.CDS.419 or ERR2221200.contigs.RAST.CDS.2554) or ERR2221200.contigs.RAST.CDS.650 or (ERR2221200.contigs.RAST.CDS.672 and unknown gene).
- NADP+ + Prephenate -> 3-(4-hydroxyphenyl)pyruvate + CO2 + NADPH in the cytosol. PrephenateNADP+ oxidoreductase(decarboxylating) (EC 1.3.1.13), encoded by ERR2221200.contigs.RAST.CDS.648.

Genes: ERR2221200.contigs.RAST.CDS.648, ERR2221200.contigs.RAST.CDS.1100, ERR2221200.contigs.RAST.CDS.2126, ERR2221200.contigs.RAST.CDS.650, ERR2221200.contigs.RAST.CDS.419, ERR2221200.contigs.RAST.CDS.2554, ERR2221200.contigs.RAST.CDS.672